One subsystem of iIS312_Amastigote_20260219_4274 (ranaabarghout/kinGEMs), a genome-scale metabolic model of an organism or community that the file does not name: 3 reactions and 3 genes.
The model file names no subsystems; reactions are grouped by the subsystem or pathway that their identifiers have in BiGG, VMH, KEGG or MetaCyc, so a group may be only a fragment of its pathway.

1. Glycine C-acetyltransferase, EC 2.3.1.29, 2.3.1.37
   Acetyl-CoA + Glycine => L-2-Amino-3-oxobutanoate + CoA  (mitochondria)
   Genes: TCDM_09537

2. L-threonine 3-dehydrogenase, mitochondrial, EC 1.1.1.103
   NAD+ + L-Threonine => L-2-Amino-3-oxobutanoate + H+ + NADH  (mitochondria)
   Genes: TCDM_01461

3. Glycine-cleavage complex, EC 1.4.4.2
   Glycine + H+ + Lipoylprotein => S Aminomethyldihydrolipoylprotein + CO2  (cytosol)
   Genes: TCDM_10005

Subsystem: Glycine, serine and threonine metabolism